One subsystem of SRR9220508.asm1 (Gibbons-Lab/2021_microbiome_course_data), a genome-scale metabolic model of an organism or community that the file does not name: 44 reactions and 20 genes.
The model file names no subsystems; reactions are grouped by the subsystem or pathway that their identifiers have in BiGG, VMH, KEGG or MetaCyc, so a group may be only a fragment of its pathway.

1. 2 methylbutanal dehydrogenase acid forming
   2 methylbutyraldehyde + H2O + NAD+ ⇌ 2 methyl butanoic acid + 2 H+ + NADH  (cytosol)

2. Acetolactate synthase, EC 2.2.1.6
   (S)-2-Acetolactate + Thiamine diphosphate ⇌ Hydroxy ethyl Thiamin diphosphate + Pyruvate  (cytosol)
   Genes: k141_104_29

3. O3-Acetyl-L-serine acetate-lyase (adding hydrogen sulfide)
   O-Acetyl-L-serine + Reduced thioredoxin + Thiosulfate → Acetate + L-Cysteine + Sulfite + Oxidized thioredoxin + H+  (cytosol)
   Genes: k141_136_46

4. Aspartate transaminase
   2-Oxoglutarate + L-Cysteine → L-Glutamate + Mercaptopyruvate  (cytosol)
   Genes: k141_136_146

5. Aminopeptidase
   Ala L glu L + H2O ⇌ L-Alanine + L-Glutamate  (cytosol)
   Genes: k141_136_65

6. L-alanine dehydrogenase, EC 1.4.1.1
   L-Alanine + H2O + NAD+ → H+ + NADH + Ammonium + Pyruvate  (cytosol)
   Genes: k141_125_27

7. Aminopeptidase
   Ala-Gln + H2O ⇌ L-Alanine + L-Glutamine  (cytosol)
   Genes: k141_136_65

8. Aminopeptidase
   Ala L asp L + H2O ⇌ L-Alanine + L-Aspartate  (cytosol)
   Genes: k141_136_65

9. Aminopeptidase
   H2O + H+ + Met L ala L C8H16N2O3S ⇌ L-Alanine + L-Methionine  (cytosol)
   Genes: k141_136_65

10. Aminopeptidase
   Ala-L-Thr-L + H2O ⇌ L-Alanine + L-Threonine  (cytosol)
   Genes: k141_136_65

11. Aminopeptidase
   L-alanylglycine + H2O ⇌ L-Alanine + Glycine  (cytosol)
   Genes: k141_136_65

12. Aminopeptidase
   Ala-Leu + H2O ⇌ L-Alanine + L-Leucine  (cytosol)
   Genes: k141_136_65

13. Aminopeptidase
   Ala-His + H2O ⇌ L-Alanine + L-Histidine  (cytosol)
   Genes: k141_136_65

14. Gly-Leu aminopeptidase
   Gly-Leu + H2O ⇌ Glycine + L-Leucine + H+  (cytosol)
   Genes: k141_136_65

15. Aminopeptidase
   Gly asn L + H2O ⇌ L-Asparagine + Glycine  (cytosol)
   Genes: k141_136_65

16. Aminopeptidase
   Gly asp L + H2O ⇌ L-Aspartate + Glycine  (cytosol)
   Genes: k141_136_65

17. Aminopeptidase
   Gly-Gln + H2O ⇌ L-Glutamine + Glycine  (cytosol)
   Genes: k141_136_65

18. Carbamoyl-phosphate synthase (glutamine-hydrolysing)
   2 ATP + L-Glutamine + H2O + Bicarbonate → 2 ADP + Carbamoyl phosphate + L-Glutamate + 2 H+ + Phosphate  (cytosol)
   Genes: k141_129_208 and k141_129_209

19. Ornithine carbamoyltransferase
   Carbamoyl phosphate + Ornithine ⇌ L-Citrulline + H+ + Phosphate  (cytosol)
   Genes: k141_129_21

20. Aminopeptidase
   Gly glu L + H2O ⇌ L-Glutamate + Glycine  (cytosol)
   Genes: k141_136_65

21. Aminopeptidase
   Gly-Met + H2O ⇌ Glycine + L-Methionine  (cytosol)
   Genes: k141_136_65

22. Gly-Cys aminopeptidase
   Gly-Cys + H2O ⇌ L-Cysteine + Glycine + H+  (cytosol)
   Genes: k141_136_65

23. Gly-Phe aminopeptidase
   Gly-Phe + H2O ⇌ Glycine + L-Phenylalanine + H+  (cytosol)
   Genes: k141_136_65

24. Gly-Try aminopeptidase
   Gly-Tyr + H2O ⇌ Glycine + L-Tyrosine + H+  (cytosol)
   Genes: k141_136_65

25. Threonine phosphotransferase
   O-Phospho-L-serine + L-Threonine → L-Serine + L-Threonine O-3-phosphate  (cytosol)
   Genes: k141_30_140

26. Aminopeptidase
   Gly pro L C7H12N2O3 + H2O → Glycine + H+ + L-Proline  (cytosol)
   Genes: k141_136_65

27. Proline oxidase (L-proline, NADP), EC 1.5.1.2
   NADP+ + L-Proline → 1-Pyrroline-5-carboxylate + 2 H+ + NADPH  (cytosol)
   Genes: k141_103_10

28. Aminopeptidase
   H2O + Proline-histidine-glutamine tripeptide → L-Glutamate + L-Histidine + L-Proline  (cytosol)
   Genes: k141_136_65

29. Aminopeptidase
   H2O + Lysine-glutamine-glycine tripeptide → L-Glutamate + Glycine + L-Lysine  (cytosol)
   Genes: k141_136_65

30. Aminopeptidase
   Glycine-glycine-glutamine tripeptide + H2O → L-Glutamine + 2 Glycine  (cytosol)
   Genes: k141_136_65

31. Aminopeptidase
   H2O + Serine-glutamine-glycine tripeptide → L-Glutamate + Glycine + L-Serine  (cytosol)
   Genes: k141_136_65

32. Aspartate-semialdehyde dehydrogenase
   4-Phospho-L-aspartate + NADPH + H+ ⇌ L-Aspartate 4-semialdehyde + NADP+ + Phosphate  (cytosol)
   Genes: k141_136_117

33. Cystathionine gamma-lyase
   O-Acetyl-L-serine + L-Homocysteine → Acetate + L-Cystathionine + H+  (cytosol)
   Genes: k141_79_72

34. 3-dehydroquinate synthase
   2-Dehydro-3-deoxy-D-arabino-heptonate 7-phosphate → 3-Dehydroquinate + Phosphate  (cytosol)
   Genes: k141_30_150

35. Homocitrate synthase
   Acetyl-CoA + 2-Oxoglutarate + H2O + 2 H+ → CoA + 2 Hydroxybutane 1 2 4 tricarboxylate C7H7O7  (cytosol)
   Genes: k141_129_250

36. L-Histidinol NAD oxidoreductase
   L-Histidinol + NAD+ → H+ + L-Histidinal + NADH  (cytosol)
   Genes: k141_111_224

37. L-Histidinal NAD oxidoreductase
   H2O + L-Histidinal + NAD+ → 2 H+ + L-Histidine + NADH  (cytosol)
   Genes: k141_111_224

38. 5-methyltetrahydropteroyltriglutamate methyltransferase
   S-Adenosyl-L-homocysteine + H+ + 5 Methyltetrahydropteroyltri L glutamate C25H36N8O12 ⇌ S-Adenosyl-L-methionine + Tetrahydropteroyltri L glutamate C24H34N8O12  (cytosol)
   Genes: k141_94_20

39. Phosphoribosyl-ATP pyrophosphatase
   H2O + 1-(5-Phosphoribosyl)-ATP → Diphosphate + 1-(5-Phosphoribosyl)-AMP + H+  (cytosol)
   Genes: k141_111_218

40. 3-phosphoshikimate 1-carboxyvinyltransferase
   Phosphoenolpyruvate + Shikimate 5-phosphate ⇌ 5-O-(1-Carboxyvinyl)-3-phosphoshikimate + Phosphate  (cytosol)
   Genes: k141_166_13

41. 2 oxobutanoyl coa phosphotransacetylation
   2-Methylbutanoyl-CoA + Phosphate → 2 methylbutanoyl p + CoA  (cytosol)
   Genes: k141_136_139

42. 2 methylbutanoyl p acyl kinase
   2 methylbutanoyl p + ADP → 2 methyl butanoic acid + ATP  (cytosol)
   Genes: k141_136_140

43. PUTA3, EC 1.2.1.88, 1.5.1.12
   L-Glutamate 5-semialdehyde + H2O + NAD+ → L-Glutamate + 2 H+ + NADH  (cytosol)
   Genes: k141_103_10

44. Phosphoserine:homoserine phosphotransferase
   L-Homoserine + O-Phospho-L-serine → O-Phospho-L-homoserine + L-Serine  (cytosol)
   Genes: k141_30_140

Genes: k141_136_140, k141_104_29, k141_136_46, k141_125_27, k141_136_65, k141_136_117, k141_136_146, k141_129_208, k141_129_209, k141_79_72, k141_30_150, k141_129_250, k141_111_224, k141_94_20, k141_129_21, k141_111_218, k141_103_10, k141_166_13, k141_136_139, k141_30_140

Subsystem: Amino Acid Metabolism